trehalose degradation II (cytosolic) in an organism or community that the file does not name
Subsystem of Leptolyngbya_sp.O-77 (paromita98/RECONSTRUCTION-OF-GENOME-SCALE-METABOLIC-MODEL), a genome-scale metabolic model of an organism or community that the file does not name. It holds 3 reactions and 1 gene.

1. ATP:D-glucose 6-phosphotransferase (rxn00216_c0), EC 2.7.1.1, 2.7.1.2
   D-Glucose + ATP -> H+ + ADP + D-glucose-6-phosphate  (cytosol)
   Genes: NZ_AP017367_1_584197_585234

2. ATP:beta-D-glucose 6-phosphotransferase (rxn01169_c0), EC 2.7.1.1, 2.7.1.2
   beta-D-Glucose + ATP -> H+ + ADP + beta-D-Glucose 6-phosphate  (cytosol)
   Genes: NZ_AP017367_1_584197_585234

3. ATP:alpha-D-glucose 6-phosphotransferase (rxn15249_c0), EC 2.7.1.1, 2.7.1.2
   ATP + ALPHA-D-GLUCOSE -> H+ + ADP + 6-O-phosphonato-alpha-D-glucopyranose  (cytosol)
   Genes: NZ_AP017367_1_584197_585234